One subsystem of Lactobacillus reuteri strain KLR3005 (Tjmoutinho/Lactobacillus), a genome-scale metabolic model of Limosilactobacillus reuteri: 9 reactions and 12 genes.
The model file names no subsystems; reactions are grouped by the subsystem or pathway that their identifiers have in BiGG, VMH, KEGG or MetaCyc, so a group may be only a fragment of its pathway.

1. ATP:(R)-mevalonate 5-phosphotransferase, EC 2.7.1.36
   ATP + Mevalonic acid <-> ADP + H+ + 5-phosphomevalonate  (cytosol)
   Genes: (1598_._302_._peg_._1378 or 1598_._302_._peg_._173) or (1598_._302_._peg_._158 or 1598_._302_._peg_._483)

2. ATP:(R)-5-phosphomevalonate phosphotransferase, EC 2.7.4.2
   ATP + H+ + 5-phosphomevalonate <-> ADP + 5-diphosphomevalonate  (cytosol)
   Genes: 1598_._302_._peg_._1380

3. ATP:(R)-5-diphosphomevalonate carboxy-lyase (adding ATP; isopentenyl-diphosphate-forming), EC 4.1.1.33
   ATP + 5-diphosphomevalonate -> ADP + Phosphate + CO2 + Isopentenyldiphosphate  (cytosol)
   Genes: 1598_._302_._peg_._1379 or 1598_._302_._peg_._174

4. Isopentenyl-diphosphate delta3-delta2-isomerase, EC 5.3.3.2
   Isopentenyldiphosphate <-> DMAPP  (cytosol)
   Genes: 1598_._302_._peg_._1381

5. Dimethylallyl-diphosphate:isopentenyl-diphosphate, EC 2.5.1.1
   Isopentenyldiphosphate + DMAPP -> PPi + H+ + Geranyldiphosphate  (cytosol)
   Genes: 1598_._302_._peg_._1767

6. Geranyl-diphosphate:isopentenyl-diphosphate geranyltrans-transferase, EC 2.5.1.10
   Isopentenyldiphosphate + Geranyldiphosphate -> PPi + H+ + Farnesyldiphosphate  (cytosol)
   Genes: 1598_._302_._peg_._1767 or 1598_._302_._peg_._1767

7. Undecaprenyl diphosphate synthase, EC 2.5.1.31
   8 Isopentenyldiphosphate + Farnesyldiphosphate <-> 8 PPi + 8 H+ + Bactoprenyl diphosphate  (cytosol)
   Genes: 1598_._302_._peg_._362

8. (2E,6E)-farnesyl-diphosphate:isopentenyl-diphosphate farnesyltranstransferase (adding 3 isopentenyl units), EC 2.5.1.83
   3 Isopentenyldiphosphate + Farnesyldiphosphate -> 3 PPi + 3 H+ + all-trans-Hexaprenyl diphosphate  (cytosol)

9. (R)-Mevalonate:NAD+ oxidoreductase (CoA-acetylating), EC 1.1.1.88
   2 NAD + CoA + Mevalonic acid <-> 2 NADH + 2 H+ + HMG-CoA  (cytosol)
   Genes: 1598_._302_._peg_._2083 or 1598_._302_._peg_._340

Subsystem: Terpenoid backbone biosynthesis